One subsystem of 1217694.0 (lanl/friendlyNets), a genome-scale metabolic model of Acinetobacter sp. CIP 64.2: 36 reactions and 26 genes.
The model file names no subsystems; reactions are grouped by the subsystem or pathway that their identifiers have in BiGG, VMH, KEGG or MetaCyc, so a group may be only a fragment of its pathway.

1. ATP:CMP phosphotransferase, EC 2.7.4.14, 2.7.4.25
   CMP + ATP + H+ ⇌ CDP + ADP  (cytosol)
   Genes: ENX15650.1

2. 2'-Deoxycytidine diphosphate:oxidized-thioredoxin 2'-oxidoreductase, EC 1.17.4.1
   CDP + trdrd → H2O + dCDP + trdox  (cytosol)
   Genes: ENX17731.1 or ENX17733.1

3. ATP:dCDP phosphotransferase, EC 2.7.4.6
   dCDP + ATP ⇌ dCTP + ADP  (cytosol)
   Genes: ENX12143.1

4. dCTP aminohydrolase, EC 3.5.4.13
   H2O + H+ + dCTP → NH3 + dUTP  (cytosol)
   Genes: ENX17679.1

5. ATP:dUDP phosphotransferase, EC 2.7.4.6
   dUDP + ATP ⇌ dUTP + ADP  (cytosol)
   Genes: ENX12143.1

6. dUTP nucleotidohydrolase, EC 3.6.1.19, 3.6.1.23
   H2O + dUTP → PPi + 2 H+ + dUMP  (cytosol)
   Genes: ENX17562.1

7. ATP:dUMP phosphotransferase, EC 2.7.4.4, 2.7.4.9
   dUMP + ATP + H+ ⇌ ADP + dUDP  (cytosol)
   Genes: ENX13343.1

8. 2'-Deoxyuridine 5'-monophosphate phosphohydrolase, EC 3.1.3.5
   H2O + dUMP → Deoxyuridine + Phosphate  (cytosol)
   Genes: ENX12072.1 or ENX12505.1 or ENX17378.1 or ENX12505.1

9. 5,10-Methylenetetrahydrofolate:dUMP C-methyltransferase, EC 2.1.1.45
   5-10-Methylenetetrahydrofolate + dUMP → dTMP + Dihydrofolate  (cytosol)
   Genes: ENX17166.1

10. Thymidylate 5'-phosphohydrolase, EC 3.1.3.35, 3.1.3.5
   dTMP + H2O → Phosphate + Thymidine  (cytosol)
   Genes: ENX12072.1 or ENX12505.1 or ENX17378.1

11. ATP:dTMP phosphotransferase, EC 2.7.4.12, 2.7.4.13, 2.7.4.9
   ATP + H+ + dTMP ⇌ ADP + dTDP  (cytosol)
   Genes: ENX13343.1

12. ATP:dTDP phosphotransferase, EC 2.7.4.6
   ATP + dTDP ⇌ ADP + TTP  (cytosol)
   Genes: ENX12143.1

13. ATP:dCMP phosphotransferase, EC 2.7.4.14, 2.7.4.25
   dCMP + ATP + H+ ⇌ ADP + dCDP  (cytosol)
   Genes: ENX15650.1

14. NADPH:oxidized-thioredoxin oxidoreductase, EC 1.6.4.5, 1.8.1.9
   NADPH + H+ + trdox ⇌ NADP + trdrd  (cytosol)
   Genes: ENX13078.1 or ENX17572.1

15. 2'-Deoxyuridine 5'-diphosphate:oxidized-thioredoxin 2'-oxidoreductase, EC 1.17.4.1
   UDP + trdrd → H2O + dUDP + trdox  (cytosol)
   Genes: ENX17731.1 or ENX17733.1

16. ATP:CDP phosphotransferase, EC 2.7.4.6
   ATP + CDP ⇌ ADP + CTP  (cytosol)
   Genes: ENX12143.1

17. CTP aminohydrolase, EC 3.5.4.13
   H2O + CTP + H+ → NH3 + UTP  (cytosol)
   Genes: ENX17679.1

18. Uridine triphosphate pyrophosphohydrolase, EC 3.6.1.19, 3.6.1.8
   H2O + UTP → PPi + 2 H+ + UMP  (cytosol)
   Genes: ENX17409.1

19. Uridine 5'-monophosphate phosphohydrolase, EC 3.1.3.5
   H2O + UMP → Uridine + Phosphate  (cytosol)
   Genes: ENX12072.1 or ENX12505.1 or ENX17378.1

20. ATP:UMP phosphotransferase, EC 2.7.4.14, 2.7.4.22, 2.7.4.4
   ATP + H+ + UMP ⇌ ADP + UDP  (cytosol)
   Genes: ENX15335.1

21. UTP:L-glutamine amido-ligase (ADP-forming), EC 6.3.4.2
   H2O + ATP + L-Glutamine + UTP → ADP + Phosphate + L-Glutamate + CTP + 2 H+  (cytosol)
   Genes: ENX15575.1

22. CTP diphosphohydrolase (diphosphate-forming), EC 3.6.1.-, 3.6.1.65, 3.6.1.8
   H2O + CTP → PPi + CMP + 2 H+  (cytosol)
   Genes: ENX17409.1

23. UTP:ammonia ligase(ADP-forming), EC 6.3.4.2
   ATP + NH3 + UTP → ADP + Phosphate + CTP + 2 H+  (cytosol)
   Genes: ENX15575.1

24. ATP:UDP phosphotransferase, EC 2.7.4.6
   ATP + UDP ⇌ ADP + UTP  (cytosol)
   Genes: ENX12143.1

25. ATP:2'-deoxy-5-hydroxymethylcytidine-5'-diphosphate phosphotransferase, EC 2.7.4.6
   2'-Deoxy-5-hydroxymethylcytidine-5'-diphosphate + ATP → 2'-Deoxy-5-hydroxymethylcytidine-5'-triphosphate + ADP  (cytosol)
   Genes: ENX12143.1

26. 2'-Deoxycytidine 5'-monophosphate phosphohydrolase, EC 3.1.3.-, 3.1.3.5
   H2O + dCMP → Deoxycytidine + Phosphate  (cytosol)
   Genes: ENX12072.1 or ENX12505.1 or ENX17378.1

27. Cytosine aminohydrolase, EC 3.5.4.1
   Cytosine + H2O + H+ → Uracil + NH3  (cytosol)
   Genes: ENX11217.1

28. UMP:diphosphate phospho-alpha-D-ribosyltransferase, EC 2.4.2.9
   Uracil + PRPP → PPi + H+ + UMP  (cytosol)
   Genes: ENX17711.1

29. Orotidine-5'-phosphate:diphosphate phospho-alpha-D-ribosyl-transferase, EC 2.4.2.10
   PRPP + Orotate → PPi + H+ + Orotidylic acid  (cytosol)
   Genes: ENX18065.1

30. orotidine-5'-phosphate carboxy-lyase (UMP-forming), EC 4.1.1.23
   Orotidylic acid + H+ → UMP + CO2  (cytosol)
   Genes: ENX15643.1

31. (S)-Dihydroorotate amidohydrolase, EC 3.5.2.3
   H2O + S-Dihydroorotate ⇌ N-Carbamoyl-L-aspartate + H+  (cytosol)
   Genes: ENX12693.1 or ENX14407.1

32. Cytidine-5'-monophosphate phosphohydrolase, EC 3.1.3.5, 3.1.3.91
   H2O + CMP → Phosphate + Cytidine  (cytosol)
   Genes: ENX12072.1 or ENX17378.1 or ENX12505.1

33. 5-Methylcytosine aminohydrolase, EC 3.5.4.1
   5-Methylcytosine + H2O + H+ → Thymine + NH3  (cytosol)
   Genes: ENX11217.1

34. P1,P4-bis(5'-uridyl)-tetraphosphate uridylohydrolase, EC 3.6.1.17
   UppppU + H2O → UTP + H+ + UMP  (cytosol)
   Genes: ENX15407.1

35. hydrogen-carbonate:L-glutamine amido-ligase (ADP-forming, carbamate-phosphorylating), EC 6.3.5.5
   H2O + 2 ATP + L-Glutamine + H2CO3 → 2 ADP + Phosphate + L-Glutamate + 2 H+ + Carbamoylphosphate  (cytosol)
   Genes: ENX12404.1 and ENX12403.1

36. Carbamoyl-phosphate:L-aspartate carbamoyltransferase, EC 2.1.3.2
   L-Aspartate + Carbamoylphosphate → Phosphate + H+ + N-Carbamoyl-L-aspartate  (cytosol)
   Genes: ENX14408.1

Genes: ENX15650.1, ENX12143.1, ENX12072.1, ENX12505.1, ENX17378.1, ENX15643.1, ENX11217.1, ENX18065.1, ENX12693.1, ENX14407.1, ENX17409.1, ENX17711.1, ENX15575.1, ENX14408.1, ENX15407.1, ENX17679.1, ENX12404.1, ENX12403.1, ENX13343.1, ENX17731.1, ENX17733.1, ENX15335.1, ENX17562.1, ENX13078.1, ENX17572.1, ENX17166.1

Subsystem: Pyrimidine metabolism